Cardiolipin Biosynthesis CL(20:2(11Z,14Z)/14:0/20:2(11Z,14Z)/18:1(9Z)) (SMP0671619)

Organism: Rattus norvegicus
Category: Metabolite Pathway / Metabolic
Propagated by homology from SMP0228934

Description:
Cardiolipin (CL) is an important component of the inner mitochondrial membrane where it constitutes about 20% of the total lipid composition. It is essential for the optimal function of numerous enzymes that are involved in mitochondrial energy metabolism (Wikipedia). Cardiolipin biosynthesis occurs mainly in the mitochondria, but there also exists an alternative synthesis route for CDP-diacylglycerol that takes place in the endoplasmic reticulum. This second route may supplement this pathway. All membrane-localized enzymes are coloured dark green in the image. First, dihydroxyacetone phosphate (or glycerone phosphate) from glycolysis is used by the cytosolic enzyme glycerol-3-phosphate dehydrogenase [NAD(+)] to synthesize sn-glycerol 3-phosphate. Second, the mitochondrial outer membrane enzyme glycerol-3-phosphate acyltransferase esterifies an acyl-group to the sn-1 position of sn-glycerol 3-phosphate to form 1-acyl-sn-glycerol 3-phosphate (lysophosphatidic acid or LPA). Third, the enzyme 1-acyl-sn-glycerol-3-phosphate acyltransferase converts LPA into phosphatidic acid (PA or 1,2-diacyl-sn-glycerol 3-phosphate) by esterifying an acyl-group to the sn-2 position of the glycerol backbone. PA is then transferred to the inner mitochondrial membrane to continue cardiolipin synthesis. Fourth, magnesium-dependent phosphatidate cytidylyltransferase catalyzes the conversion of PA into CDP-diacylglycerol. Fifth, CDP-diacylglycerol--glycerol-3-phosphate 3-phosphatidyltransferase synthesizes phosphatidylglycerophosphate (PGP). Sixth, phosphatidylglycerophosphatase and protein-tyrosine phosphatase dephosphorylates PGP to form phosphatidylglycerol (PG). Last, cardiolipin synthase catalyzes the synthesis of cardiolipin by transferring a phosphatidyl group from a second CDP-diacylglycerol to PG. It requires a divalent metal cation cofactor.

References:
PMID 15057822, PMID 22673903, PMID 15489334, PMID 15632090